One subsystem of AGORA2 Salmonella enterica subsp enterica serovar Newport str CVM 21550, a genome-scale metabolic model of Salmonella enterica subsp enterica serovar Newport str CVM 21550, version 2.01: 4 reactions and 2 genes.

- Coniferaldehyde + Water + Nicotinamide adenine dinucleotide phosphate ⇌ Ferulate + 2 proton + Nicotinamide adenine dinucleotide phosphate - reduced in the cytosol. Coniferyl aldehyde:NADP oxidoreductase, encoded by SEEN550_RS10370 or WP_000173208.1.
- Coniferaldehyde + Water + Nicotinamide adenine dinucleotide ⇌ Ferulate + 2 proton + Nicotinamide adenine dinucleotide - reduced in the cytosol. Coniferyl aldehyde:NAD oxidoreductase, encoded by SEEN550_RS10370 or WP_000173208.1.
- Water + Nicotinamide adenine dinucleotide phosphate + Sinapaldehyde ⇌ 2 proton + Nicotinamide adenine dinucleotide phosphate - reduced + Sinapate in the cytosol. sinapoyl aldehyde:NADP oxidoreductase, encoded by SEEN550_RS10370 or WP_000173208.1.
- Water + Nicotinamide adenine dinucleotide + Sinapaldehyde ⇌ 2 proton + Nicotinamide adenine dinucleotide - reduced + Sinapate in the cytosol. sinapoyl aldehyde:NAD oxidoreductase, encoded by WP_000173208.1 or SEEN550_RS10370.

Genes: SEEN550_RS10370, WP_000173208.1

Subsystem: Phenylpropanoid biosynthesis